Organism: Bos taurus
Category: Metabolic

Description
A triglyceride (TG, triacylglycerol, TAG, or triacylglyceride) is an ester derived from glycerol and three fatty acids. Triglycerides are the main constituents of body fat in humans and other animals, as well as vegetable fat. They are also present in the blood to enable the bidirectional transference of adipose fat and blood glucose from the liver, and are a major component of human skin oils (Wikipedia). De novo biosynthesis of triglycerides is also known as the phosphatidic acid pathway, and it is mainly associated with the liver and adipose tissue. All membrane-localized enzymes are coloured dark green in the image. First, dihydroxyacetone phosphate (or glycerone phosphate) from glycolysis is used by the cytosolic enzyme glycerol-3-phosphate dehydrogenase [NAD(+)] to synthesize sn-glycerol 3-phosphate. Second, the mitochondrial outer membrane enzyme glycerol-3-phosphate acyltransferase esterifies an acyl-group to the sn-1 position of sn-glycerol 3-phosphate to form 1-acyl-sn-glycerol 3-phosphate (lysophosphatidic acid or LPA). The next three steps are localized to the endoplasmic reticulum membrane. The enzyme 1-acyl-sn-glycerol-3-phosphate acyltransferase converts LPA into phosphatidic acid (1,2-diacyl-sn-glycerol 3-phosphate) by esterifying an acyl-group to the sn-2 position of the glycerol backbone. Next, magnesium-dependent phosphatidate phosphatase catalyzes the conversion of phosphatidic acid into diacylglycerol. Last, the enzyme diacylglycerol O-acyltransferase synthesizes triacylglycerol from diacylglycerol and a fatty acyl-CoA.

Steps
1. NADH + Dihydroxyacetone phosphate + Hydrogen Ion => NAD + Glycerol 3-phosphate; catalysed by Glycerol-3-phosphate dehydrogenase [NAD(+)], cytoplasmic (GPD1)
2. Meadoyl-CoA + Glycerol 3-phosphate => Coenzyme A + LPA(20:3(5Z,8Z,11Z)/0:0); catalysed by Dihydroxyacetone phosphate acyltransferase (GNPAT)
3. Transport: LPA(20:3(5Z,8Z,11Z)/0:0) [Mitochondrial Outer Membrane] => LPA(20:3(5Z,8Z,11Z)/0:0) [Endoplasmic Reticulum Membrane]
4. LPA(20:3(5Z,8Z,11Z)/0:0) + Docosadienoyl-CoA => Coenzyme A + PA(20:3(5Z,8Z,11Z)/22:2(13Z,16Z)); catalysed by 1-acyl-sn-glycerol-3-phosphate acyltransferase alpha (AGPAT1)
5. Water + PA(20:3(5Z,8Z,11Z)/22:2(13Z,16Z)) => DG(20:3(5Z,8Z,11Z)/22:2(13Z,16Z)/0:0) + Phosphate; catalysed by Lipin 1 (LPIN1)
6. Nervonoyl-CoA + DG(20:3(5Z,8Z,11Z)/22:2(13Z,16Z)/0:0) => Coenzyme A + TG(20:3(5Z,8Z,11Z)/22:2(13Z,16Z)/24:1(15Z)); catalysed by Diacylglycerol O-acyltransferase 1 (DGAT1)

Linked pathways
Glycolysis via Dihydroxyacetone phosphate

Proteins
Glycerol-3-phosphate dehydrogenase [NAD(+)], cytoplasmic (GPD1, Q5EA88); Dihydroxyacetone phosphate acyltransferase (GNPAT, A4IF87); Lipin 1 (LPIN1, E1BPE8); Diacylglycerol O-acyltransferase 1 (DGAT1, Q8MK44); 1-acyl-sn-glycerol-3-phosphate acyltransferase alpha (AGPAT1, Q95JH2)

Metabolites
Coenzyme A; DG(20:3(5Z,8Z,11Z)/22:2(13Z,16Z)/0:0); Dihydroxyacetone phosphate; Docosadienoyl-CoA; Glycerol 3-phosphate; Hydrogen Ion; LPA(20:3(5Z,8Z,11Z)/0:0); Meadoyl-CoA; NAD; NADH; Nervonoyl-CoA; PA(20:3(5Z,8Z,11Z)/22:2(13Z,16Z)); Phosphate; TG(20:3(5Z,8Z,11Z)/22:2(13Z,16Z)/24:1(15Z)); Water

Pathway: De Novo Triacylglycerol Biosynthesis TG(20:3(5Z,8Z,11Z)/22:2(13Z,16Z)/24:1(15Z)) (SMP0076674, PW077690)